Fatty acid oxidation in Salmonella enterica subsp enterica serovar Enteritidis str 13 1
Subsystem of AGORA2 Salmonella enterica subsp enterica serovar Enteritidis str 13 1, a genome-scale metabolic model of Salmonella enterica subsp enterica serovar Enteritidis str 13 1, version 2.01. It holds 21 reactions and 19 genes.

1. acetyl-CoA C-acyltransferase (butanoyl-CoA) (r), EC 2.3.1.16
   Acetyl-CoA + Butanoyl-CoA <-> 3-Oxohexanoyl-CoA + CoA  (cytosol)
   Genes: (WP_001248128.1 or SEE13_RS30470 or SEE13_RS37670 or WP_000438783.1) or (SEE13_RS37670 or SEE13_RS30470)

2. acetyl-CoA C-acyltransferase (hexanoyl-CoA) (r), EC 2.3.1.16
   Acetyl-CoA + Hexanoyl-CoA (n-C6:0CoA) <-> 3-Oxooctanoyl-CoA + CoA  (cytosol)
   Genes: WP_000438783.1 or SEE13_RS37670 or WP_001248128.1 or SEE13_RS30470

3. acetyl-CoA C-acyltransferase (octanoyl-CoA) (r), EC 2.3.1.16
   Acetyl-CoA + Octanoyl-CoA (n-C8:0CoA) <-> 3-Oxodecanoyl-CoA + CoA  (cytosol)
   Genes: WP_000438783.1 or SEE13_RS37670 or WP_001248128.1 or SEE13_RS30470

4. acetyl-CoA C-acyltransferase (decanoyl-CoA) (r), EC 2.3.1.16
   Acetyl-CoA + Decanoyl-CoA (n-C10:0CoA) <-> 3-Oxododecanoyl-CoA + CoA  (cytosol)
   Genes: WP_001248128.1 or SEE13_RS30470 or SEE13_RS37670 or WP_000438783.1

5. acetyl-CoA C-acyltransferase (dodecanoyl-CoA) (r), EC 2.3.1.16
   Acetyl-CoA + Dodecanoyl-CoA (n-C12:0CoA) <-> 3-Oxotetradecanoyl-CoA + CoA  (cytosol)
   Genes: WP_001248128.1 or SEE13_RS30470 or SEE13_RS37670 or WP_000438783.1

6. acetyl-CoA C-acyltransferase (tetradecanoyl-CoA) (r), EC 2.3.1.16
   Acetyl-CoA + Tetradecanoyl-CoA (n-C14:0CoA) <-> 3-oxopalmitoyl-CoA(4-) + CoA  (cytosol)
   Genes: SEE13_RS37670 or WP_000438783.1 or WP_001248128.1 or SEE13_RS30470

7. O-Acylcarnitine acylhydrolase
   H2O + O-Acylcarnitine <-> R total + L-Carnitine + H+  (cytosol)
   Genes: SEE13_RS38090 or WP_000815468.1

8. crotonobetainyl-CoA: carnitine CoA transferase, EC 2.8.3.21
   L-Carnitine + crotonobetainyl-CoA <-> L-Carnitinyl-CoA + crotonobetaine  (cytosol)
   Genes: SEE13_RS44535

9. Butyrobetainyl-CoA conversion to crotonobetainyl-CoA
   gamma-butyrobetainyl-CoA + NAD+ <-> crotonobetainyl-CoA + H+ + NADH  (cytosol)

10. Acylcoa Hydrolase, Cis, Cis-11, 14-Eicosadienoyl Coenzyme A
   cis,cis-11,14-eicosadienoyl-CoA + H2O -> CoA + Cis,Cis-11,14-Eicosadienoic Acid + H+  (cytosol)
   Genes: WP_000425484.1 or SEE13_RS28615

11. (13Z,16Z)-Docosadi-13,16-enoyl-CoA hydrolase
   (13Z,16Z)-Docosadi-13,16-enoyl-CoA + H2O <-> CoA + 13,16-Docosadienoic acid + 2 H+  (cytosol)
   Genes: SEE13_RS28615 or WP_000425484.1

12. fatty-acyl-ACP hydrolase, EC 3.1.2.21
   H2O + Octanoyl-ACP (n-C8:0ACP) -> acyl carrier protein + H+ + octanoate (n-C8:0)  (cytosol)
   Genes: WP_000425484.1 or SEE13_RS28615

13. Acetyl Coenzyme A Acp Transacylase, EC 2.3.1.38
   acyl carrier protein + Acetyl-CoA <-> Acetyl-ACP + CoA  (cytosol)
   Genes: SEE13_RS45860 and SEE13_RS45840

14. fatty-acyl-ACP hydrolase
   Decanoyl-ACP (n-C10:0ACP) + H2O <-> acyl carrier protein + caprate + H+  (cytosol)
   Genes: SEE13_RS28615 or WP_000425484.1

15. Malonyl Coenzyme A-Acp Transacylase, EC 2.3.1.85
   acyl carrier protein + Malonyl-CoA <-> CoA + Malonyl-[acyl-carrier protein]  (cytosol)
   Genes: WP_000191342.1 or SEE13_RS45855

16. (3S)-3-Hydroxyacyl-CoA:NAD+ oxidoreductase
   (S)-3-Hydroxyacyl-CoA + NAD+ <-> 3-Oxoacyl-CoA + H+ + NADH  (cytosol)
   Genes: SEE13_RS30465 or SEE13_RS37665

17. Palmitoyl Coenzyme A Hydrolase, EC 3.1.2.2
   clupanodonyl CoA + H2O -> clupanodonic acid + CoA + H+  (cytosol)
   Genes: SEE13_RS28615 or WP_000425484.1

18. Palmitoyl Coenzyme A Hydrolase, EC 3.1.2.2
   11Z,14Z,17Z-Eicosatrienoyl Coenzyme A + H2O -> 11,14,17-Eicosatrienoic acid + CoA + H+  (cytosol)
   Genes: SEE13_RS28615 or WP_000425484.1

19. Palmitoyl Coenzyme A Hydrolase, EC 3.1.2.2
   adrenyl coenzyme A + H2O -> adrenic acid + CoA + H+  (cytosol)
   Genes: SEE13_RS28615 or WP_000425484.1

20. Palmitoyl-CoA:retinol O-acyltransferase
   O2 + Palmitoyl-CoA (n-C16:0CoA) + All-trans-Retinol -> Retinyl Palmitate + CoA + H2O  (cytosol)
   Genes: WP_000086692.1 or WP_000582935.1 or SEE13_RS29550

21. (5-Glutamyl)-Peptide:Amino-Acid 5-Glutamyltransferase Arachidonic Acid Metabolism, EC 3.4.19.14
   H2O + leukotriene C4(2-) <-> L-glutamate + Leukotriene D4  (cytosol)
   Genes: WP_001113059.1

Genes: WP_001248128.1, SEE13_RS30470, SEE13_RS37670, WP_000438783.1, SEE13_RS38090, WP_000815468.1, SEE13_RS45860, SEE13_RS45840, WP_000425484.1, SEE13_RS28615, SEE13_RS44535, SEE13_RS30465, SEE13_RS37665, WP_000191342.1, SEE13_RS45855, WP_000086692.1, WP_000582935.1, SEE13_RS29550, WP_001113059.1